# Aminobenzoate degradation - Halomonas sp. 1513
KEGG pathway halo00627
Organism: Halomonas sp. 1513 (Prokaryotes > Bacteria > other Gammaproteobacteria > Halomonas)
Derived from the reference map by orthology, which does not show that the pathway is active here.
Class: Metabolism > Xenobiotics biodegradation and metabolism

Reactions:
Benzoyl phosphate => Benzoate. Benzoyl phosphate + H2O <=> Benzoate + Orthophosphate (R01421, EC 3.6.1.7). Catalysed by acylphosphatase: BWR19_07480, BWR19_09295.
Phenol => 4-Hydroxybenzoate. 4-Hydroxybenzoate <=> Phenol + CO2 (R01238, EC 4.1.1.61). Catalysed by flavin prenyltransferase: BWR19_07645.
Benzamide => Benzoate. Benzamide + H2O <=> Benzoate + Ammonia (R05590, EC 3.5.1.4). Catalysed by amidase: BWR19_05790, BWR19_15250.
Links 4-Nitrobenzoate and 4-Hydroxylaminobenzoate. 4-Nitrobenzoate + 2 NADPH + 2 H+ <=> 4-Hydroxylaminobenzoate + 2 NADP+ + H2O (R13557, EC 1.7.1.-). Catalysed by 4-nitrobenzoate reductase: BWR19_06430.
